Organism: Homo sapiens
Category: Metabolic

## Summary
A triglyceride (TG, triacylglycerol, TAG, or triacylglyceride) is an ester derived from glycerol and three fatty acids. Triglycerides are the main constituents of body fat in humans and other animals, as well as vegetable fat. They are also present in the blood to enable the bidirectional transference of adipose fat and blood glucose from the liver, and are a major component of human skin oils. (Wikipedia) De novo biosynthesis of triglycerides is also known as the phosphatidic acid pathway, and it is mainly associated with the liver and adipose tissue. All membrane-localized enzymes are coloured dark green in the image. First, dihydroxyacetone phosphate (or glycerone phosphate) from glycolysis is used by the cytosolic enzyme glycerol-3-phosphate dehydrogenase [NAD(+)] to synthesize sn-glycerol 3-phosphate. Second, the mitochondrial outer membrane enzyme glycerol-3-phosphate acyltransferase esterifies an acyl-group to the sn-1 position of sn-glycerol 3-phosphate to form 1-acyl-sn-glycerol 3-phosphate (lysophosphatidic acid or LPA). The next three steps are localized to the endoplasmic reticulum membrane. The enzyme 1-acyl-sn-glycerol-3-phosphate acyltransferase converts LPA into phosphatidic acid (1,2-diacyl-sn-glycerol 3-phosphate) by esterifying an acyl-group to the sn-2 position of the glycerol backbone. Next, magnesium-dependent phosphatidate phosphatase catalyzes the conversion of phosphatidic acid into diacylglycerol. Last, the enzyme diacylglycerol O-acyltransferase synthesizes triacylglycerol from diacylglycerol and a fatty acyl-CoA.

## Steps
1. NADH + Dihydroxyacetone phosphate + Hydrogen Ion => NAD + Glycerol 3-phosphate; enzyme: Glycerol-3-phosphate dehydrogenase [NAD(+)], cytoplasmic (GPD1)
2. Isononadecanoyl-CoA + Glycerol 3-phosphate => Coenzyme A + LPA(i-19:0/0:0); enzyme: Glycerol-3-phosphate acyltransferase 1, mitochondrial (GPAM)
3. Eicosanoyl-CoA + LPA(i-19:0/0:0) => Coenzyme A + PA(i-19:0/20:0); enzyme: 1-acyl-sn-glycerol-3-phosphate acyltransferase alpha (AGPAT1)
4. Water + PA(i-19:0/20:0) => DG(i-19:0/20:0/0:0) + Phosphate; enzyme: Phosphatidate phosphatase LPIN1 (LPIN1)
5. Anteisoheneicosanoyl-CoA + DG(i-19:0/20:0/0:0) => Coenzyme A + TG(i-19:0/20:0/a-21:0); enzyme: Diacylglycerol O-acyltransferase 1 (DGAT1)

## Linked pathways
Glycolysis via Dihydroxyacetone phosphate

## Proteins
Glycerol-3-phosphate acyltransferase 1, mitochondrial (GPAM, Q9HCL2); Glycerol-3-phosphate dehydrogenase [NAD(+)], cytoplasmic (GPD1, P21695); 1-acyl-sn-glycerol-3-phosphate acyltransferase alpha (AGPAT1, Q99943); Diacylglycerol O-acyltransferase 1 (DGAT1, O75907); Phosphatidate phosphatase LPIN1 (LPIN1, Q14693)

## Metabolites
Anteisoheneicosanoyl-CoA; Coenzyme A; DG(i-19:0/20:0/0:0); Dihydroxyacetone phosphate; Eicosanoyl-CoA; Glycerol 3-phosphate; Hydrogen Ion; Isononadecanoyl-CoA; LPA(i-19:0/0:0); NAD; NADH; PA(i-19:0/20:0); Phosphate; TG(i-19:0/20:0/a-21:0); Water

## References
PMID 18238778, PMID 21873652, PMID 16214399, PMID 8944226, PMID 24549054, PMID 7772607, PMID 14702039, PMID 17974005

Pathway: De Novo Triacylglycerol Biosynthesis TG(i-19:0/20:0/a-21:0) (SMP0039610, PW040514)